Pathway: Fatty acid metabolism - Pseudoalteromonas sp. JSTW
KEGG pathway psjs01212
Organism: Pseudoalteromonas sp. JSTW (Prokaryotes > Bacteria > other Gammaproteobacteria > Pseudoalteromonas)
Derived from the reference map by orthology, which does not show that the pathway is active here.
Only part of this genome's gene assignments is listed here.
Class: Pathway map

beta-Oxidation (module M00087, complete in this genome)
(1) Palmitoyl-CoA => trans-Hexadec-2-enoyl-CoA. Palmitoyl-CoA + FAD <=> trans-Hexadec-2-enoyl-CoA + FADH2 (R01279, EC 1.3.99.-). Catalysed by acyl-CoA dehydrogenase: GZH31_06540.
(2) trans-Hexadec-2-enoyl-CoA <=> (S)-3-Hydroxyhexadecanoyl-CoA. (S)-3-Hydroxyhexadecanoyl-CoA <=> trans-Hexadec-2-enoyl-CoA + H2O (R04738, EC 4.2.1.17). Catalysed by 3-hydroxyacyl-CoA dehydrogenase / enoyl-CoA hydratase / 3-hydroxybutyryl-CoA epimerase: fadJ (GZH31_04860); 3-hydroxyacyl-CoA dehydrogenase / enoyl-CoA hydratase / 3-hydroxybutyryl-CoA epimerase / enoyl-CoA isomerase: fadB (GZH31_00050).
(3) (S)-3-Hydroxyhexadecanoyl-CoA <=> 3-Oxopalmitoyl-CoA. (S)-3-Hydroxyhexadecanoyl-CoA + NAD+ <=> 3-Oxopalmitoyl-CoA + NADH + H+ (R04737, EC 1.1.1.35). Catalysed by 3-hydroxyacyl-CoA dehydrogenase / enoyl-CoA hydratase / 3-hydroxybutyryl-CoA epimerase: fadJ; 3-hydroxyacyl-CoA dehydrogenase / enoyl-CoA hydratase / 3-hydroxybutyryl-CoA epimerase / enoyl-CoA isomerase: fadB.
(4) 3-Oxopalmitoyl-CoA <=> Tetradecanoyl-CoA + Acetyl-CoA. Tetradecanoyl-CoA + Acetyl-CoA <=> CoA + 3-Oxopalmitoyl-CoA (R03991, EC 2.3.1.16). Catalysed by acetyl-CoA acyltransferase: fadA (GZH31_00045), fadI (GZH31_04855).
(5) Tetradecanoyl-CoA => trans-Tetradec-2-enoyl-CoA. Tetradecanoyl-CoA + FAD <=> trans-Tetradec-2-enoyl-CoA + FADH2 (R03990, EC 1.3.99.-). Catalysed by acyl-CoA dehydrogenase: GZH31_06540.
(6) trans-Tetradec-2-enoyl-CoA <=> (S)-3-Hydroxytetradecanoyl-CoA. (S)-3-Hydroxytetradecanoyl-CoA <=> trans-Tetradec-2-enoyl-CoA + H2O (R04740, EC 4.2.1.17). Catalysed by 3-hydroxyacyl-CoA dehydrogenase / enoyl-CoA hydratase / 3-hydroxybutyryl-CoA epimerase: fadJ; 3-hydroxyacyl-CoA dehydrogenase / enoyl-CoA hydratase / 3-hydroxybutyryl-CoA epimerase / enoyl-CoA isomerase: fadB.
(7) (S)-3-Hydroxytetradecanoyl-CoA <=> 3-Oxotetradecanoyl-CoA. (S)-3-Hydroxytetradecanoyl-CoA + NAD+ <=> 3-Oxotetradecanoyl-CoA + NADH (R04739, EC 1.1.1.35). Catalysed by 3-hydroxyacyl-CoA dehydrogenase / enoyl-CoA hydratase / 3-hydroxybutyryl-CoA epimerase: fadJ; 3-hydroxyacyl-CoA dehydrogenase / enoyl-CoA hydratase / 3-hydroxybutyryl-CoA epimerase / enoyl-CoA isomerase: fadB.
(8) 3-Oxotetradecanoyl-CoA <=> Lauroyl-CoA + Acetyl-CoA. Lauroyl-CoA + Acetyl-CoA <=> CoA + 3-Oxotetradecanoyl-CoA (R03858, EC 2.3.1.16). Catalysed by acetyl-CoA acyltransferase: fadA, fadI.
(9) Lauroyl-CoA => 2-trans-Dodecenoyl-CoA. Lauroyl-CoA + FAD <=> 2-trans-Dodecenoyl-CoA + FADH2 (R03857, EC 1.3.99.-). Catalysed by acyl-CoA dehydrogenase: GZH31_06540.
(10) 2-trans-Dodecenoyl-CoA <=> (S)-3-Hydroxydodecanoyl-CoA. (S)-3-Hydroxydodecanoyl-CoA <=> 2-trans-Dodecenoyl-CoA + H2O (R04170, EC 4.2.1.17). Catalysed by 3-hydroxyacyl-CoA dehydrogenase / enoyl-CoA hydratase / 3-hydroxybutyryl-CoA epimerase: fadJ; 3-hydroxyacyl-CoA dehydrogenase / enoyl-CoA hydratase / 3-hydroxybutyryl-CoA epimerase / enoyl-CoA isomerase: fadB.
(11) (S)-3-Hydroxydodecanoyl-CoA <=> 3-Oxododecanoyl-CoA. (S)-3-Hydroxydodecanoyl-CoA + NAD+ <=> 3-Oxododecanoyl-CoA + NADH + H+ (R04741, EC 1.1.1.35). Catalysed by 3-hydroxyacyl-CoA dehydrogenase / enoyl-CoA hydratase / 3-hydroxybutyryl-CoA epimerase: fadJ; 3-hydroxyacyl-CoA dehydrogenase / enoyl-CoA hydratase / 3-hydroxybutyryl-CoA epimerase / enoyl-CoA isomerase: fadB.
(12) 3-Oxododecanoyl-CoA <=> Decanoyl-CoA + Acetyl-CoA. Decanoyl-CoA + Acetyl-CoA <=> CoA + 3-Oxododecanoyl-CoA (R04742, EC 2.3.1.16). Catalysed by acetyl-CoA acyltransferase: fadA, fadI.
(13) Decanoyl-CoA => trans-Dec-2-enoyl-CoA. Decanoyl-CoA + FAD <=> trans-Dec-2-enoyl-CoA + FADH2 (R04754, EC 1.3.99.-). Catalysed by acyl-CoA dehydrogenase: GZH31_06540.
(14) trans-Dec-2-enoyl-CoA <=> (S)-Hydroxydecanoyl-CoA. (S)-Hydroxydecanoyl-CoA <=> trans-Dec-2-enoyl-CoA + H2O (R04744, EC 4.2.1.17). Catalysed by 3-hydroxyacyl-CoA dehydrogenase / enoyl-CoA hydratase / 3-hydroxybutyryl-CoA epimerase: fadJ; 3-hydroxyacyl-CoA dehydrogenase / enoyl-CoA hydratase / 3-hydroxybutyryl-CoA epimerase / enoyl-CoA isomerase: fadB.
(15) (S)-Hydroxydecanoyl-CoA <=> 3-Oxodecanoyl-CoA. Reaction R04743.
(16) 3-Oxodecanoyl-CoA <=> Octanoyl-CoA + Acetyl-CoA. Octanoyl-CoA + Acetyl-CoA <=> CoA + 3-Oxodecanoyl-CoA (R03778, EC 2.3.1.16). Catalysed by acetyl-CoA acyltransferase: fadA, fadI.
(17) Octanoyl-CoA => trans-Oct-2-enoyl-CoA. Octanoyl-CoA + FAD <=> trans-Oct-2-enoyl-CoA + FADH2 (R03777, EC 1.3.99.-). Catalysed by acyl-CoA dehydrogenase: GZH31_06540.
(18) trans-Oct-2-enoyl-CoA <=> (S)-3-Hydroxyoctanoyl-CoA. (S)-3-Hydroxyoctanoyl-CoA <=> trans-Oct-2-enoyl-CoA + H2O (R04746, EC 4.2.1.17). Catalysed by 3-hydroxyacyl-CoA dehydrogenase / enoyl-CoA hydratase / 3-hydroxybutyryl-CoA epimerase: fadJ; 3-hydroxyacyl-CoA dehydrogenase / enoyl-CoA hydratase / 3-hydroxybutyryl-CoA epimerase / enoyl-CoA isomerase: fadB.
(19) (S)-3-Hydroxyoctanoyl-CoA <=> 3-Oxooctanoyl-CoA. (S)-3-Hydroxyoctanoyl-CoA + NAD+ <=> 3-Oxooctanoyl-CoA + NADH + H+ (R04745, EC 1.1.1.35). Catalysed by 3-hydroxyacyl-CoA dehydrogenase / enoyl-CoA hydratase / 3-hydroxybutyryl-CoA epimerase: fadJ; 3-hydroxyacyl-CoA dehydrogenase / enoyl-CoA hydratase / 3-hydroxybutyryl-CoA epimerase / enoyl-CoA isomerase: fadB.
(20) 3-Oxooctanoyl-CoA <=> Hexanoyl-CoA + Acetyl-CoA. Hexanoyl-CoA + Acetyl-CoA <=> CoA + 3-Oxooctanoyl-CoA (R04747, EC 2.3.1.16). Catalysed by acetyl-CoA acyltransferase: fadA, fadI.
(21) Hexanoyl-CoA => trans-Hex-2-enoyl-CoA. Hexanoyl-CoA + FAD <=> trans-Hex-2-enoyl-CoA + FADH2 (R04751, EC 1.3.99.-). Catalysed by acyl-CoA dehydrogenase: GZH31_06540.
(22) trans-Hex-2-enoyl-CoA <=> (S)-Hydroxyhexanoyl-CoA. (S)-Hydroxyhexanoyl-CoA <=> trans-Hex-2-enoyl-CoA + H2O (R04749, EC 4.2.1.17). Catalysed by 3-hydroxyacyl-CoA dehydrogenase / enoyl-CoA hydratase / 3-hydroxybutyryl-CoA epimerase: fadJ; 3-hydroxyacyl-CoA dehydrogenase / enoyl-CoA hydratase / 3-hydroxybutyryl-CoA epimerase / enoyl-CoA isomerase: fadB.
(23) (S)-Hydroxyhexanoyl-CoA <=> 3-Oxohexanoyl-CoA. (S)-Hydroxyhexanoyl-CoA + NAD+ <=> 3-Oxohexanoyl-CoA + NADH + H+ (R04748, EC 1.1.1.35). Catalysed by 3-hydroxyacyl-CoA dehydrogenase / enoyl-CoA hydratase / 3-hydroxybutyryl-CoA epimerase: fadJ; 3-hydroxyacyl-CoA dehydrogenase / enoyl-CoA hydratase / 3-hydroxybutyryl-CoA epimerase / enoyl-CoA isomerase: fadB.
(24) 3-Oxohexanoyl-CoA <=> Butanoyl-CoA + Acetyl-CoA. Acetyl-CoA + Butanoyl-CoA <=> CoA + 3-Oxohexanoyl-CoA (R01177, EC 2.3.1.16). Catalysed by acetyl-CoA acyltransferase: fadA, fadI.
(25) Butanoyl-CoA <=> Crotonoyl-CoA. Butanoyl-CoA + FAD <=> FADH2 + Crotonoyl-CoA (R01175, EC 1.3.99.-). Catalysed by acyl-CoA dehydrogenase: GZH31_06540.
(26) Crotonoyl-CoA <=> (S)-3-Hydroxybutanoyl-CoA. (S)-3-Hydroxybutanoyl-CoA <=> Crotonoyl-CoA + H2O (R03026, EC 4.2.1.17). Catalysed by 3-hydroxyacyl-CoA dehydrogenase / enoyl-CoA hydratase / 3-hydroxybutyryl-CoA epimerase: fadJ; 3-hydroxyacyl-CoA dehydrogenase / enoyl-CoA hydratase / 3-hydroxybutyryl-CoA epimerase / enoyl-CoA isomerase: fadB.
(27) (S)-3-Hydroxybutanoyl-CoA <=> Acetoacetyl-CoA. (S)-3-Hydroxybutanoyl-CoA + NAD+ <=> Acetoacetyl-CoA + NADH + H+ (R01975, EC 1.1.1.35). Catalysed by 3-hydroxyacyl-CoA dehydrogenase / enoyl-CoA hydratase / 3-hydroxybutyryl-CoA epimerase: fadJ; 3-hydroxyacyl-CoA dehydrogenase / enoyl-CoA hydratase / 3-hydroxybutyryl-CoA epimerase / enoyl-CoA isomerase: fadB.
(28) Acetoacetyl-CoA <=> Acetyl-CoA. 2 Acetyl-CoA <=> CoA + Acetoacetyl-CoA (R00238, EC 2.3.1.16). Catalysed by acetyl-CoA acyltransferase: fadA, fadI.

Fatty acid biosynthesis, elongation (module M00083, complete in this genome)
(1) Acetyl-[acyl-carrier protein] + Malonyl-[acyl-carrier protein] => Acetoacetyl-[acp]. Acetyl-[acyl-carrier protein] + Malonyl-[acyl-carrier protein] <=> Acetoacetyl-[acp] + CO2 + Acyl-carrier protein (R04355, EC 2.3.1.179). Catalysed by 3-oxoacyl-[acyl-carrier-protein] synthase II: fabF (GZH31_09080).
(2) Acetoacetyl-[acp] => (3R)-3-Hydroxybutanoyl-[acyl-carrier protein]. Reaction R04533.
(3) (3R)-3-Hydroxybutanoyl-[acyl-carrier protein] => But-2-enoyl-[acyl-carrier protein]. (3R)-3-Hydroxybutanoyl-[acyl-carrier protein] <=> But-2-enoyl-[acyl-carrier protein] + H2O (R04428, EC 4.2.1.59). Catalysed by 3-hydroxyacyl-[acyl-carrier protein] dehydratase / trans-2-decenoyl-[acyl-carrier protein] isomerase: fabA (GZH31_07985); 3-hydroxyacyl-[acyl-carrier-protein] dehydratase: fabZ (GZH31_05425).
(4) But-2-enoyl-[acyl-carrier protein] => Butyryl-[acp]. Butyryl-[acp] + NAD+ <=> But-2-enoyl-[acyl-carrier protein] + NADH + H+ (R04429, EC 1.3.1.9). Catalysed by enoyl-[acyl-carrier protein] reductase / trans-2-enoyl-CoA reductase (NAD+): GZH31_12170.
(5) Butyryl-[acp] + Malonyl-[acyl-carrier protein] => 3-Oxohexanoyl-[acp]. Butyryl-[acp] + Malonyl-[acyl-carrier protein] <=> 3-Oxohexanoyl-[acp] + CO2 + Acyl-carrier protein (R04952, EC 2.3.1.179). Catalysed by 3-oxoacyl-[acyl-carrier-protein] synthase II: fabF.
(6) 3-Oxohexanoyl-[acp] => (3R)-3-Hydroxyhexanoyl-[acyl-carrier protein]. Reaction R04953.
(7) (3R)-3-Hydroxyhexanoyl-[acyl-carrier protein] => trans-Hex-2-enoyl-[acp]. (3R)-3-Hydroxyhexanoyl-[acyl-carrier protein] <=> trans-Hex-2-enoyl-[acp] + H2O (R04954, EC 4.2.1.59). Catalysed by 3-hydroxyacyl-[acyl-carrier protein] dehydratase / trans-2-decenoyl-[acyl-carrier protein] isomerase: fabA; 3-hydroxyacyl-[acyl-carrier-protein] dehydratase: fabZ.
(8) trans-Hex-2-enoyl-[acp] => Hexanoyl-[acp]. Hexanoyl-[acp] + NAD+ <=> trans-Hex-2-enoyl-[acp] + NADH + H+ (R04955, EC 1.3.1.9). Catalysed by enoyl-[acyl-carrier protein] reductase / trans-2-enoyl-CoA reductase (NAD+): GZH31_12170.
(9) Hexanoyl-[acp] + Malonyl-[acyl-carrier protein] => 3-Oxooctanoyl-[acp]. Hexanoyl-[acp] + Malonyl-[acyl-carrier protein] <=> 3-Oxooctanoyl-[acp] + CO2 + Acyl-carrier protein (R04957, EC 2.3.1.179). Catalysed by 3-oxoacyl-[acyl-carrier-protein] synthase II: fabF.
(10) 3-Oxooctanoyl-[acp] => (3R)-3-Hydroxyoctanoyl-[acyl-carrier protein]. Reaction R04536.
(11) (3R)-3-Hydroxyoctanoyl-[acyl-carrier protein] => trans-Oct-2-enoyl-[acp]. (3R)-3-Hydroxyoctanoyl-[acyl-carrier protein] <=> trans-Oct-2-enoyl-[acp] + H2O (R04537, EC 4.2.1.59). Catalysed by 3-hydroxyacyl-[acyl-carrier protein] dehydratase / trans-2-decenoyl-[acyl-carrier protein] isomerase: fabA; 3-hydroxyacyl-[acyl-carrier-protein] dehydratase: fabZ.
(12) trans-Oct-2-enoyl-[acp] => Octanoyl-[acp]. Octanoyl-[acp] + NAD+ <=> trans-Oct-2-enoyl-[acp] + NADH + H+ (R04958, EC 1.3.1.9). Catalysed by enoyl-[acyl-carrier protein] reductase / trans-2-enoyl-CoA reductase (NAD+): GZH31_12170.
(13) Octanoyl-[acp] + Malonyl-[acyl-carrier protein] => 3-Oxodecanoyl-[acp]. Octanoyl-[acp] + Malonyl-[acyl-carrier protein] <=> 3-Oxodecanoyl-[acp] + CO2 + Acyl-carrier protein (R04960, EC 2.3.1.179). Catalysed by 3-oxoacyl-[acyl-carrier-protein] synthase II: fabF.
(14) 3-Oxodecanoyl-[acp] => (3R)-3-Hydroxydecanoyl-[acyl-carrier protein]. Reaction R04534.
(15) (3R)-3-Hydroxydecanoyl-[acyl-carrier protein] => trans-Dec-2-enoyl-[acp]. (3R)-3-Hydroxydecanoyl-[acyl-carrier protein] <=> trans-Dec-2-enoyl-[acp] + H2O (R04535, EC 4.2.1.59). Catalysed by 3-hydroxyacyl-[acyl-carrier protein] dehydratase / trans-2-decenoyl-[acyl-carrier protein] isomerase: fabA; 3-hydroxyacyl-[acyl-carrier-protein] dehydratase: fabZ.
(16) trans-Dec-2-enoyl-[acp] => Decanoyl-[acp]. Decanoyl-[acp] + NAD+ <=> trans-Dec-2-enoyl-[acp] + NADH + H+ (R04961, EC 1.3.1.9). Catalysed by enoyl-[acyl-carrier protein] reductase / trans-2-enoyl-CoA reductase (NAD+): GZH31_12170.
(17) Decanoyl-[acp] + Malonyl-[acyl-carrier protein] => 3-Oxododecanoyl-[acp]. Decanoyl-[acp] + Malonyl-[acyl-carrier protein] <=> 3-Oxododecanoyl-[acp] + CO2 + Acyl-carrier protein (R04963, EC 2.3.1.179). Catalysed by 3-oxoacyl-[acyl-carrier-protein] synthase II: fabF.
(18) 3-Oxododecanoyl-[acp] => (3R)-3-Hydroxydodecanoyl-[acyl-carrier protein]. Reaction R04964.
(19) (3R)-3-Hydroxydodecanoyl-[acyl-carrier protein] => trans-Dodec-2-enoyl-[acp]. (3R)-3-Hydroxydodecanoyl-[acyl-carrier protein] <=> trans-Dodec-2-enoyl-[acp] + H2O (R04965, EC 4.2.1.59). Catalysed by 3-hydroxyacyl-[acyl-carrier protein] dehydratase / trans-2-decenoyl-[acyl-carrier protein] isomerase: fabA; 3-hydroxyacyl-[acyl-carrier-protein] dehydratase: fabZ.
(20) trans-Dodec-2-enoyl-[acp] => Dodecanoyl-[acyl-carrier protein]. Dodecanoyl-[acyl-carrier protein] + NAD+ <=> trans-Dodec-2-enoyl-[acp] + NADH + H+ (R04724, EC 1.3.1.9). Catalysed by enoyl-[acyl-carrier protein] reductase / trans-2-enoyl-CoA reductase (NAD+): GZH31_12170.
(21) Dodecanoyl-[acyl-carrier protein] + Malonyl-[acyl-carrier protein] => 3-Oxotetradecanoyl-[acp]. Dodecanoyl-[acyl-carrier protein] + Malonyl-[acyl-carrier protein] <=> 3-Oxotetradecanoyl-[acp] + CO2 + Acyl-carrier protein (R04726, EC 2.3.1.179). Catalysed by 3-oxoacyl-[acyl-carrier-protein] synthase II: fabF.
(22) 3-Oxotetradecanoyl-[acp] => (3R)-3-Hydroxytetradecanoyl-[acyl-carrier protein]. Reaction R04566.
(23) (3R)-3-Hydroxytetradecanoyl-[acyl-carrier protein] => trans-Tetradec-2-enoyl-[acp]. (3R)-3-Hydroxytetradecanoyl-[acyl-carrier protein] <=> trans-Tetradec-2-enoyl-[acp] + H2O (R04568, EC 4.2.1.59). Catalysed by 3-hydroxyacyl-[acyl-carrier protein] dehydratase / trans-2-decenoyl-[acyl-carrier protein] isomerase: fabA; 3-hydroxyacyl-[acyl-carrier-protein] dehydratase: fabZ.
(24) trans-Tetradec-2-enoyl-[acp] => Tetradecanoyl-[acp]. Tetradecanoyl-[acp] + NAD+ <=> trans-Tetradec-2-enoyl-[acp] + NADH + H+ (R04966, EC 1.3.1.9). Catalysed by enoyl-[acyl-carrier protein] reductase / trans-2-enoyl-CoA reductase (NAD+): GZH31_12170.
(25) Tetradecanoyl-[acp] + Malonyl-[acyl-carrier protein] => 3-Oxohexadecanoyl-[acp]. Tetradecanoyl-[acp] + Malonyl-[acyl-carrier protein] <=> 3-Oxohexadecanoyl-[acp] + CO2 + Acyl-carrier protein (R04968, EC 2.3.1.179). Catalysed by 3-oxoacyl-[acyl-carrier-protein] synthase II: fabF.
(26) 3-Oxohexadecanoyl-[acp] => (3R)-3-Hydroxypalmitoyl-[acyl-carrier protein]. Reaction R04543.
(27) (3R)-3-Hydroxypalmitoyl-[acyl-carrier protein] => trans-Hexadec-2-enoyl-[acp]. (3R)-3-Hydroxypalmitoyl-[acyl-carrier protein] <=> trans-Hexadec-2-enoyl-[acp] + H2O (R04544, EC 4.2.1.59). Catalysed by 3-hydroxyacyl-[acyl-carrier protein] dehydratase / trans-2-decenoyl-[acyl-carrier protein] isomerase: fabA; 3-hydroxyacyl-[acyl-carrier-protein] dehydratase: fabZ.
(28) trans-Hexadec-2-enoyl-[acp] => Hexadecanoyl-[acp]. Hexadecanoyl-[acp] + NAD+ <=> trans-Hexadec-2-enoyl-[acp] + NADH + H+ (R04969, EC 1.3.1.9). Catalysed by enoyl-[acyl-carrier protein] reductase / trans-2-enoyl-CoA reductase (NAD+): GZH31_12170.

Further reactions
- Acetyl-CoA => Malonyl-CoA. ATP + Acetyl-CoA + HCO3- <=> ADP + Orthophosphate + Malonyl-CoA (R00742, EC 6.4.1.2). Catalysed by acetyl-CoA carboxylase, biotin carboxylase subunit: accC (GZH31_15145); acetyl-CoA carboxylase biotin carboxyl carrier protein: GZH31_15150.
- Malonyl-CoA => Malonyl-[acyl-carrier protein]. Malonyl-CoA + Acyl-carrier protein <=> CoA + Malonyl-[acyl-carrier protein] (R01626, EC 2.3.1.39). Catalysed by [acyl-carrier-protein] S-malonyltransferase: fabD (GZH31_09095).
- Hexadecanoic acid => Palmitoyl-CoA. ATP + Hexadecanoic acid + CoA <=> AMP + Palmitoyl-CoA + Diphosphate (R01280, EC 6.2.1.3). Catalysed by long-chain-fatty-acid---CoA ligase: fadD (GZH31_17755), GZH31_18580.
- Hexadecanoyl-[acp] => 3-Oxostearoyl-[acp]. Hexadecanoyl-[acp] + Malonyl-[acyl-carrier protein] <=> 3-Oxostearoyl-[acp] + Acyl-carrier protein + CO2 (R07762, EC 2.3.1.179). Catalysed by 3-oxoacyl-[acyl-carrier-protein] synthase II: fabF.
- (3R)-3-Hydroxyoctadecanoyl-[acyl-carrier protein] => (2E)-Octadecenoyl-[acp]. (3R)-3-Hydroxyoctadecanoyl-[acyl-carrier protein] <=> (2E)-Octadecenoyl-[acp] + H2O (R07764, EC 2.3.1.-, 4.2.1.-). Catalysed by 3-hydroxyacyl-[acyl-carrier-protein] dehydratase: fabZ.

Modules complete in this genome
- beta-Oxidation, acyl-CoA synthesis (M00086)
- Fatty acid biosynthesis, elongation (M00083)
- beta-Oxidation (M00087)
